One subsystem of GCF_000154205.1_ASM15420v1_genomic (zimmmermann-kogadeeva-group/GEMsembler), a genome-scale metabolic model of an organism or community that the file does not name: 5 reactions and 1 gene.

reaction | equation | compartment | EC | gene rule | PMID
GTP 7,8-8,9-dihydrolase | H2O + GTP -> 2 H+ + Formate + 7,8-Dihydroneopterin 3'-triphosphate | cytosol | 3.5.4.16 | NZ_DS362247.1_253537_254079 | -
formamidopyrimidine nucleoside triphosphate amidohydrolase | H2O + Formamidopyrimidine nucleoside triphosphate <-> H+ + Formate + 2,5-Diaminopyrimidine nucleoside triphosphate | cytosol | 3.5.4.16 | NZ_DS362247.1_253537_254079 | -
2,5-Diaminopyrimidine nucleoside triphosphate mutase | 2,5-Diaminopyrimidine nucleoside triphosphate <-> 2,5-Diamino-6-(5'-triphosphoryl-3',4'-trihydroxy-2'-oxopentyl)- amino-4-oxopyrimidine | cytosol | 3.5.4.16 | NZ_DS362247.1_253537_254079 | -
2-Amino-4-hydroxy-6-(erythro-1,2,3-trihydroxypropyl) dihydropteridine triphosphate hydrolase | 2,5-Diamino-6-(5'-triphosphoryl-3',4'-trihydroxy-2'-oxopentyl)- amino-4-oxopyrimidine -> H2O + 7,8-Dihydroneopterin 3'-triphosphate | cytosol | 3.5.4.16 | NZ_DS362247.1_253537_254079 | -
GTP 8,9-hydrolase | H2O + GTP -> H+ + Formamidopyrimidine nucleoside triphosphate | cytosol | 3.5.4.16 | NZ_DS362247.1_253537_254079 | -

Subsystem: erythro-tetrahydrobiopterin biosynthesis I